Bacteroides thetaiotaomicron 7330 (maitevs/proyecto_redes): Aminosugar metabolism
Organism: Bacteroides thetaiotaomicron
8 reactions and 12 genes.
The model file names no subsystems; reactions are grouped by the subsystem or pathway that their identifiers have in BiGG, VMH, KEGG or MetaCyc, so a group may be only a fragment of its pathway.

reaction | equation | compartment | EC | gene rule | PMID
HEX10: Hexokinase (D-Glucosamine:ATP) | ATP-energy + D-Glucosamine => ADP + D-Glucosamine 6-phosphate + Proton | cytosol | 2.7.1.1, 2.7.1.8 | - | -
UAG2EMA: UDP-N-acetyl-D-glucosamine 2-epimerase (Hydrolysis) | Water + UDP-N-acetyl-alpha-D-glucosamine(2-) <=> N-acetyl-D-mannosamine + Proton + UDP | cytosol | 3.2.1.183, 5.1.3.14, 5.1.3.7 | Bacteroides_thetaiotaomicron_7330___RAST_CDS_2921 or Bacteroides_thetaiotaomicron_7330___RAST_CDS_3088 or Bacteroides_thetaiotaomicron_7330___RAST_CDS_2182 or Bacteroides_thetaiotaomicron_7330___RAST_CDS_149 or Bacteroides_thetaiotaomicron_7330___RAST_CDS_1946 | -
ACGAM2E: N-Acetylglucosamine 2-Epimerase | N-acetyl-D-glucosamine <=> N-acetyl-D-mannosamine | cytosol | 5.1.3.8 | Bacteroides_thetaiotaomicron_7330___RAST_CDS_3031 or Bacteroides_thetaiotaomicron_7330___RAST_CDS_2998 or Bacteroides_thetaiotaomicron_7330___RAST_CDS_3013 or Bacteroides_thetaiotaomicron_7330___RAST_CDS_4818 | -
ACNAMS: N-acetylneuraminate synthase | N-acetyl-D-mannosamine + Water + Phosphoenolpyruvate => N-acetylneuraminate + Hydrogenphosphate | cytosol | - | Bacteroides_thetaiotaomicron_7330___RAST_CDS_1334 or Bacteroides_thetaiotaomicron_7330___RAST_CDS_3086 | -
UAGCVT_r: UDP-N-acetylglucosamine 1-carboxyvinyltransferase (EC 2.5.1.7) | Phosphoenolpyruvate + UDP-N-acetyl-alpha-D-glucosamine(2-) <=> Hydrogenphosphate + UDP-N-acetyl-3-O-(1-carboxyvinyl)-D-glucosamine | cytosol | 2.5.1.7 | Bacteroides_thetaiotaomicron_7330___RAST_CDS_1061 | -
ACGALK3: N-acetylgalactosamine kinase (6-phosphate) | N-acetyl-D-galactosamine + ATP-energy => N-Acetyl-D-galactosamine 6-phosphate + ADP + Proton | cytosol | - | - | -
AGDC2: N-acetylgalactosamine-6-phosphate amidohydrolase | N-Acetyl-D-galactosamine 6-phosphate + Water => Acetate + D-galactosamine-6-phosphate | cytosol | - | - | -
GALAM6PDA: Galactosamine-6-phosphate deaminase | D-galactosamine-6-phosphate + Water => Ammonium + D-Tagatose 6-phosphate | cytosol | - | - | -